# Cardiolipin Biosynthesis CL(18:0/16:1(9Z)/20:5(5Z,8Z,11Z,14Z,17Z)/18:4(6Z,9Z,12Z,15Z)) (SMP0212307)

Organism: Homo sapiens
Category: Metabolic

## Reactions among these elements
1. Dihydroxyacetone phosphate + NADH => Glycerol 3-phosphate + NAD; catalyst: Glycerol-3-phosphate dehydrogenase [NAD(+)], cytoplasmic (GPD1)
2. LysoPA(18:0/0:0) + Palmitoleyl-CoA => PA(18:0/16:1(9Z)) + Coenzyme A; catalyst: 1-Acyl-sn-glycerol-3-phosphate acyltransferase epsilon (AGPAT5)
3. Cytidine triphosphate + PA(18:0/16:1(9Z)) => Pyrophosphate + CDP-DG(18:0/16:1(9Z)); catalyst: Phosphatidate cytidylyltransferase 2 (CDS2)
4. CDP-DG(18:0/16:1(9Z)) + Glycerol 3-phosphate => PGP(18:0/16:1(9Z)) + Cytidine monophosphate; catalyst: CDP-diacylglycerol--glycerol-3-phosphate 3-phosphatidyltransferase, mitochondrial (PGS1)

## Proteins
Glycerol-3-phosphate dehydrogenase [NAD(+)], cytoplasmic (GPD1, P21695); 1-Acyl-sn-glycerol-3-phosphate acyltransferase epsilon (AGPAT5, Q9NUQ2); Phosphatidate cytidylyltransferase 2 (CDS2, O95674); CDP-diacylglycerol--glycerol-3-phosphate 3-phosphatidyltransferase, mitochondrial (PGS1, Q32NB8); Phosphatidylglycerophosphatase and protein-tyrosine phosphatase 1 (PTPMT1, Q8WUK0); Cardiolipin synthase (CRLS1, Q9UJA2); Glycerol-3-phosphate acyltransferase

## Genes in the diagram
GPAM

## Metabolites
CDP-DG(18:0/16:1(9Z)); Coenzyme A; Cytidine monophosphate; Cytidine triphosphate; Dihydroxyacetone phosphate; Glycerol 3-phosphate; Heptadecanoyl-CoA; Hydrogen Ion; LysoPA(18:0/0:0); NAD; NADH; PA(18:0/16:1(9Z)); Palmitoleyl-CoA; PG(16:0/16:0); PGP(18:0/16:1(9Z)); Phosphate; Pyrophosphate; Water

## Description
Cardiolipin (CL) is an important component of the inner mitochondrial membrane where it constitutes about 20% of the total lipid composition. It is essential for the optimal function of numerous enzymes that are involved in mitochondrial energy metabolism (Wikipedia). Cardiolipin biosynthesis occurs mainly in the mitochondria, but there also exists an alternative synthesis route for CDP-diacylglycerol that takes place in the endoplasmic reticulum. This second route may supplement this pathway. All membrane-localized enzymes are coloured dark green in the image. First, dihydroxyacetone phosphate (or glycerone phosphate) from glycolysis is used by the cytosolic enzyme glycerol-3-phosphate dehydrogenase [NAD(+)] to synthesize sn-glycerol 3-phosphate. Second, the mitochondrial outer membrane enzyme glycerol-3-phosphate acyltransferase esterifies an acyl-group to the sn-1 position of sn-glycerol 3-phosphate to form 1-acyl-sn-glycerol 3-phosphate (lysophosphatidic acid or LPA). Third, the enzyme 1-acyl-sn-glycerol-3-phosphate acyltransferase converts LPA into phosphatidic acid (PA or 1,2-diacyl-sn-glycerol 3-phosphate) by esterifying an acyl-group to the sn-2 position of the glycerol backbone. PA is then transferred to the inner mitochondrial membrane to continue cardiolipin synthesis. Fourth, magnesium-dependent phosphatidate cytidylyltransferase catalyzes the conversion of PA into CDP-diacylglycerol. Fifth, CDP-diacylglycerol--glycerol-3-phosphate 3-phosphatidyltransferase synthesizes phosphatidylglycerophosphate (PGP). Sixth, phosphatidylglycerophosphatase and protein-tyrosine phosphatase dephosphorylates PGP to form phosphatidylglycerol (PG). Last, cardiolipin synthase catalyzes the synthesis of cardiolipin by transferring a phosphatidyl group from a second CDP-diacylglycerol to PG. It requires a divalent metal cation cofactor.

## References
PMID 16678169, PMID 21173190, PMID 22409430, PMID 18238778, PMID 24549054, PMID 7772607, PMID 14702039, PMID 17974005